One subsystem of Path2Models BMID000000142039, a genome-scale metabolic model of Renibacterium salmoninarum (strain ATCC 33209 / DSM 20767 / JCM 11484 / NBRC 15589 / NCIMB 2235): 16 reactions and 21 genes.
The model assigns no subsystems; reactions are grouped by the KEGG pathway of their KEGG reaction, so a group may be only a fragment of its pathway. Arrows are two-way because the pipeline did not curate directions.

1. D-glyceraldehyde-3-phosphate aldose-ketose-isomerase, EC 5.3.1.1
   glycerone phosphate ⇌ D-glyceraldehyde 3-phosphate  (intracellular)
   Genes: RSal33209_2255 or MetaCyc_GHX1_2255_MONOMER

2. 1D-myo-inositol-3-phosphate lyase (isomerizing), EC 5.5.1.4
   beta-D-glucose 6-phosphate(2-) ⇌ 1D-myo-inositol 3-phosphate(2-)  (intracellular)
   Genes: RSal33209_1714 or MetaCyc_GHX1_1714_MONOMER

3. 1D-myo-Inositol 3-phosphate phosphohydrolase, EC 3.1.3.25
   H2O + 1D-myo-inositol 3-phosphate(2-) ⇌ myo-inositol + phosphate  (intracellular)
   Genes: RSal33209_2941 or MetaCyc_GHX1_348_MONOMER or MetaCyc_GHX1_1380_MONOMER

4. myo-Inositol:NAD+ 2-oxidoreductase, EC 1.1.1.18
   H(+) + NADH(2-) + 2,4,6/3,5-pentahydroxycyclohexanone ⇌ myo-inositol + NAD(+)  (intracellular)
   Genes: RSal33209_0365 or RSal33209_3165

5. 1D-myo-Inositol 4-phosphate phosphohydrolase, EC 3.1.3.25
   H2O + 1D-myo-inositol 4-phosphate(2-) ⇌ myo-inositol + phosphate  (intracellular)
   Genes: RSal33209_2941

6. 1D-myo-Inositol 1-phosphate phosphohydrolase, EC 3.1.3.25
   H2O + 1D-myo-inositol 1-phosphate(2-) ⇌ myo-inositol + phosphate  (intracellular)
   Genes: RSal33209_2941 or MetaCyc_GHX1_348_MONOMER or MetaCyc_GHX1_1380_MONOMER or MetaCyc_GHX1_2941_MONOMER

7. CDP-diacylglycerol:myo-inositol 3-phosphatidyltransferase, EC 2.7.8.11
   H(+) + CMP + a 1-phosphatidyl-1D-myo-inositol ⇌ myo-inositol + a CDP-diacylglycerol  (intracellular)
   Genes: MetaCyc_GHX1_2010_MONOMER

8. 3-Oxopropanoate:NAD+ oxidoreductase (decarboxylating, CoA-acetylating), EC 1.2.1.-, 1.2.1.18, 1.2.1.27
   CoA + 3-oxopropanoate + NAD(+) ⇌ NADH(2-) + CO(2) + acetyl-CoA(4-)  (intracellular)
   Genes: RSal33209_1803 or RSal33209_1851

9. 3-Oxopropanoate:NADP+ oxidoreductase (decarboxylating, CoA-acetylating), EC 1.2.1.-, 1.2.1.18
   CO(2) + acetyl-CoA(4-) + NADPH ⇌ CoA + 3-oxopropanoate + NADP(+)  (intracellular)
   Genes: RSal33209_1803 or RSal33209_1851 or MetaCyc_GHX1_1803_MONOMER or MetaCyc_GHX1_1851_MONOMER

10. D-chiro-inositol:NAD+ oxidoreductase, EC 1.1.1.18, 1.1.1.n6
   H(+) + NADH(2-) + 2D-2,3,5/4,6-pentahydroxycyclohexanone ⇌ 1D-chiro-inositol + NAD(+)  (intracellular)
   Genes: RSal33209_0365 or RSal33209_3165

11. 1-Phosphatidyl-D-myo-inositol inositolphosphohydrolase, EC 3.1.4.3, 4.6.1.13
   H2O + a 1-phosphatidyl-1D-myo-inositol ⇌ 1,2-diacyl-sn-glycerol + 1D-myo-inositol 1-phosphate(2-)  (intracellular)
   Genes: RSal33209_0619

12. 2,4,6/3,5-Pentahydroxycyclohexanone hydro-lyase, EC 4.2.1.44
   H(+) + 3D-3,5/4-trihydroxycyclohexane-1,2-dione + H2O ⇌ 2,4,6/3,5-pentahydroxycyclohexanone  (intracellular)
   Genes: RSal33209_0363

13. 3D-(3,5/4)-Trihydroxycyclohexane-1,2-dione acylhydrolase (decyclizing), EC 3.7.1.-, 3.7.1.n2
   H(+) + 3D-3,5/4-trihydroxycyclohexane-1,2-dione + H2O ⇌ H(+) + 5-deoxy-D-glucuronate  (intracellular)
   Genes: RSal33209_0362

14. 5-Deoxy-glucuranate isomerase, EC 5.3.1.-, 5.3.1.n1
   5-dehydro-2-deoxy-D-gluconate ⇌ 5-deoxy-D-glucuronate  (intracellular)
   Genes: RSal33209_0366

15. ATP:5-dehydro-2-deoxy-D-gluconate 6-phosphotransferase, EC 2.7.1.92
   H(+) + 6-phosphonato-5-dehydro-2-deoxy-D-gluconate(3-) + ADP ⇌ 5-dehydro-2-deoxy-D-gluconate + ATP  (intracellular)
   Genes: RSal33209_0358

16. myo-Inositol-hexakisphosphate 3-phosphohydrolase, EC 3.1.3.62, 3.1.3.8
   H2O + 1D-myo-inositol hexakisphosphate ⇌ 1D-myo-inositol 1,2,4,5,6-pentakisphosphate(10-) + phosphate  (intracellular)
   Genes: MetaCyc_GHX1_2526_MONOMER

Genes: RSal33209_2255, MetaCyc_GHX1_2255_MONOMER, RSal33209_1803, RSal33209_1851, MetaCyc_GHX1_1803_MONOMER, MetaCyc_GHX1_1851_MONOMER, RSal33209_2941, MetaCyc_GHX1_348_MONOMER, MetaCyc_GHX1_1380_MONOMER, RSal33209_1714, MetaCyc_GHX1_1714_MONOMER, RSal33209_0365, RSal33209_3165, RSal33209_0619, MetaCyc_GHX1_2941_MONOMER, RSal33209_0363, RSal33209_0362, RSal33209_0366, RSal33209_0358, MetaCyc_GHX1_2010_MONOMER, MetaCyc_GHX1_2526_MONOMER

Subsystem: Inositol phosphate metabolism